SRR9220747.asm1 (Gibbons-Lab/2021_microbiome_course_data): Aromatic Compounds Degradation, B Ketoadipate pathway
Organism: an organism or community that the file does not name
4 reactions and 1 gene.
The model file names no subsystems; reactions are grouped by the subsystem or pathway that their identifiers have in BiGG, VMH, KEGG or MetaCyc, so a group may be only a fragment of its pathway.

1. 3-oxoadipate enol-lactone hydrolase (OXOAEL), EC 3.1.1.24
   5-Oxo-4,5-dihydrofuran-2-acetate + H2O -> 3-Oxoadipate + H+  (cytosol)
   Rhea 10184, 10185; KEGG R02991; MetaNetX MNXR102247

2. 3-oxoadipate CoA-transferase (3OADPCOAT), EC 2.8.3.6
   3-Oxoadipate + Succinyl-CoA -> 3-Oxoadipyl-CoA + Succinate  (cytosol)
   Rhea 12048, 12049; KEGG R02990; MetaNetX MNXR94940

3. Protocatechuate 3 4 dioxygenase (PCADYOX), EC 1.13.11.3
   3,4-Dihydroxybenzoate + O2 -> Cis,cis-Butadiene-1,2,4-tricarboxylate + 2 H+  (cytosol)
   Rhea 10084, 10085; KEGG R01631; MetaNetX MNXR102399

4. 3 carboxy cis cis muconate cycloisomerase (MUCCY_kt), EC 5.5.1.2
   Cis,cis-Butadiene-1,2,4-tricarboxylate + H+ -> 4-Carboxymuconolactone  (cytosol)
   Genes: k141_33_96
   Rhea 23656, 23657; KEGG R03307; MetaNetX MNXR101765